bin6_SPAdes_re-assembly_contigs.fa_assembly.RAST.mdl (vicru93/Community-scale-metabolic-modelling-in-AD): Transport, Mitochondrial
Organism: an organism or community that the file does not name
5 reactions and 8 genes.
The model file names no subsystems; reactions are grouped by the subsystem or pathway that their identifiers have in BiGG, VMH, KEGG or MetaCyc, so a group may be only a fragment of its pathway.

reaction | equation | compartment | EC | gene rule | PMID
Inorganic phosphate transporter | Phosphate [cytosol] + H+ [cytosol] → Phosphate [extracellular space] + H+ [extracellular space] | several | 2.A.20.-.- | (bin6_SPAdes_re-assembly_contigs.fa_assembly.RAST.CDS.1061_mRNA and bin6_SPAdes_re-assembly_contigs.fa_assembly.RAST.CDS.1061) or (bin6_SPAdes_re-assembly_contigs.fa_assembly.RAST.CDS.1062_mRNA and bin6_SPAdes_re-assembly_contigs.fa_assembly.RAST.CDS.1062) | -
Guanosine ion-coupled transport | H+ [extracellular space] + Guanosine [extracellular space] ⇌ H+ [cytosol] + Guanosine [cytosol] | several | - | bin6_SPAdes_re-assembly_contigs.fa_assembly.RAST.CDS.3069 and bin6_SPAdes_re-assembly_contigs.fa_assembly.RAST.CDS.3069_mRNA | -
iron (II) transport via diffusion (extracellular to periplasm) | Fe2+ [cytosol] ⇌ Fe2+ [extracellular space] | several | - | bin6_SPAdes_re-assembly_contigs.fa_assembly.RAST.CDS.2836_mRNA and bin6_SPAdes_re-assembly_contigs.fa_assembly.RAST.CDS.2836 | -
acetaldehyde transport via diffusion (extracellular to periplasm) | Acetaldehyde [cytosol] ⇌ Acetaldehyde [extracellular space] | several | - | - | -
CoA transporter | CoA [extracellular space] → CoA [cytosol] | several | - | - | -

Genes: bin6_SPAdes_re-assembly_contigs.fa_assembly.RAST.CDS.1061_mRNA, bin6_SPAdes_re-assembly_contigs.fa_assembly.RAST.CDS.1061, bin6_SPAdes_re-assembly_contigs.fa_assembly.RAST.CDS.1062_mRNA, bin6_SPAdes_re-assembly_contigs.fa_assembly.RAST.CDS.1062, bin6_SPAdes_re-assembly_contigs.fa_assembly.RAST.CDS.3069, bin6_SPAdes_re-assembly_contigs.fa_assembly.RAST.CDS.3069_mRNA, bin6_SPAdes_re-assembly_contigs.fa_assembly.RAST.CDS.2836_mRNA, bin6_SPAdes_re-assembly_contigs.fa_assembly.RAST.CDS.2836